One subsystem of Blautia_7 (cgj-tang/MAMBO_MCMC_run), a genome-scale metabolic model of an organism or community that the file does not name: 5 reactions and 4 genes.
The model file names no subsystems; reactions are grouped by the subsystem or pathway that their identifiers have in BiGG, VMH, KEGG or MetaCyc, so a group may be only a fragment of its pathway.

- H2O + 4-(Phosphonooxy)-threonine → Phosphate + H+ + 4-Hydroxy-L-threonine in the cytosol_0. O-Phospho-4-hydroxy-L-threonine phospho-lyase (adding water) (EC 4.2.3.1), encoded by (kb|g.2145.peg.2160) or (kb|g.2145.peg.2202).
- H2O + NAD + D-Erythrose4-phosphate → NADH + 2 H+ + 4-Phosphoerythronate in the cytosol_0. D-erythrose 4-phosphate:NAD+ oxidoreductase (EC 1.2.1.72), encoded by kb|g.2145.peg.992.
- 2-Oxoglutarate + 4-(Phosphonooxy)-threonine ⇌ L-Glutamate + 2-Oxo-3-hydroxy-4-phosphobutanoate in the cytosol_0. O-Phospho-4-hydroxy-L-threonine:2-oxoglutarate aminotransferase (EC 2.6.1.52), encoded by kb|g.2145.peg.788.
- H+ + 2-Amino-3-oxo-4-phosphonooxybutyrate → CO2 + 3-Amino-2-oxopropyl phosphate in the cytosol_0. rxn05116, encoded by unknown gene.
- L-Glutamine + Glyceraldehyde3-phosphate + D-Ribulose5-phosphate → 3 H2O + Phosphate + Pyridoxal phosphate + L-Glutamate + 2 H+ in the cytosol_0. rxn05144, encoded by unknown gene.

Genes: kb|g.2145.peg.2160, kb|g.2145.peg.2202, kb|g.2145.peg.992, kb|g.2145.peg.788

Subsystem: Vitamin B6 metabolism